SRR9275445.asm1 (Gibbons-Lab/2021_microbiome_course_data): Lysine metabolism
Organism: an organism or community that the file does not name
5 reactions and 4 genes.
The model file names no subsystems; reactions are grouped by the subsystem or pathway that their identifiers have in BiGG, VMH, KEGG or MetaCyc, so a group may be only a fragment of its pathway.

1. L-aminoadipate-semialdehyde dehydrogenase (NADH), EC 1.2.1.31
   L 2 Aminoadipate 6 semialdehyde + H2O + NAD+ → L 2 Aminoadipate + 2 H+ + NADH  (cytosol)
   Rhea 12308, 12309; KEGG R03102; MetaNetX MNXR95158

2. 2 aminoadipate transaminase, EC 2.6.1.39
   2 Oxoadipate + L-Glutamate ⇌ L 2 Aminoadipate + 2-Oxoglutarate  (cytosol)
   Genes: k141_10_48 or k141_18_20 or k141_67_150
   Rhea 12601, 12602; KEGG R01939; MetaNetX MNXR95160

3. 5-aminopentanoate:2-oxoglutarate aminotransferase, EC 2.6.1.48
   5-Aminopentanoate + 2-Oxoglutarate ⇌ L-Glutamate + 5-Oxopentanoate  (cytosol)
   Rhea 10212, 10213; KEGG R02274; MetaNetX MNXR95904

4. Glutarate-semialdehyde:NAD+ oxidoreductase, EC 1.2.1.20
   H2O + NAD+ + 5-Oxopentanoate ⇌ Glutarate + 2 H+ + NADH  (cytosol)
   Rhea 12064, 12065; KEGG R02401; MetaNetX MNXR102248

5. Glutaryl-CoA synthetase, EC 6.2.1.6
   ATP + CoA + Glutarate → ADP + Glutaryl-CoA mitochondria + Phosphate  (cytosol)
   Genes: k141_10_28
   Rhea 14169, 14170; KEGG R02402; MetaNetX MNXR100212